Path2Models BMID000000140772: Fructose and mannose metabolism
Organism: Salmonella newport (strain SL254)
35 reactions and 77 genes.
The model assigns no subsystems; reactions are grouped by the KEGG pathway of their KEGG reaction, so a group may be only a fragment of its pathway. Arrows are two-way because the pipeline did not curate directions.

- D-fructofuranose 1,6-bisphosphate(4-) <-> D-glyceraldehyde 3-phosphate + glycerone phosphate in the intracellular. D-fructose-1,6-bisphosphate D-glyceraldehyde-3-phosphate-lyase (glycerone-phosphate-forming) (EC 4.1.2.13), encoded by SNSL254_A3308 or MetaCyc_GH9O_692_MONOMER or MetaCyc_GH9O_880_MONOMER or MetaCyc_GH9O_3619_MONOMER or MetaCyc_GH9O_3816_MONOMER or MetaCyc_GH9O_4688_MONOMER or MetaCyc_GH9O_4971_MONOMER or MetaCyc_GH9O_5042_MONOMER.
- glycerone phosphate <-> D-glyceraldehyde 3-phosphate in the intracellular. D-glyceraldehyde-3-phosphate aldose-ketose-isomerase (EC 5.3.1.1), encoded by SNSL254_A4410 or MetaCyc_GH9O_5045_MONOMER.
- D-glyceraldehyde + glycerone phosphate <-> D-fructofuranose 1-phosphate(2-) in the intracellular. D-Fructose 1-phosphate D-glyceraldehyde-3-phosphate-lyase (EC 4.1.2.13), encoded by SNSL254_A3308 or MetaCyc_GH9O_692_MONOMER or MetaCyc_GH9O_880_MONOMER or MetaCyc_GH9O_3619_MONOMER or MetaCyc_GH9O_3816_MONOMER or MetaCyc_GH9O_4971_MONOMER or MetaCyc_GH9O_5042_MONOMER.
- 2 H(+) + Protein histidine + D-fructofuranose 1-phosphate(2-) <-> beta-D-fructofuranose + Protein N(pi)-phospho-L-histidine in the intracellular. Protein-N(pai)-phosphohistidine:sugar N(pai)-phosphotransferase (EC 2.7.1.69), encoded by SNSL254_A2396 or SNSL254_A2398 or SNSL254_A4139.
- 2 H(+) + Protein histidine + D-sorbitol-6-phosphate <-> D-mannitol + Protein N(pi)-phospho-L-histidine in the intracellular. Protein-N(pai)-phosphohistidine:sugar N(pai)-phosphotransferase (EC 2.7.1.69), encoded by SNSL254_A3320 or SNSL254_A3321 or SNSL254_A3963.
- 2 H(+) + D-mannopyranose 6-phosphate(2-) + Protein histidine <-> D-mannopyranose + Protein N(pi)-phospho-L-histidine in the intracellular. Protein-N(pai)-phosphohistidine:sugar N(pai)-phosphotransferase (EC 2.7.1.69), encoded by SNSL254_A0627 or SNSL254_A0628 or SNSL254_A0629 or SNSL254_A0630 or SNSL254_A1969 or SNSL254_A1970 or SNSL254_A1971 or SNSL254_A4048 or SNSL254_A4049 or SNSL254_A4050 or SNSL254_A4051 or SNSL254_A4890 or SNSL254_A4891 or SNSL254_A4892 or SNSL254_A4893.
- 2 H(+) + D-glucitol 6-phosphate + Protein histidine <-> D-glucitol + Protein N(pi)-phospho-L-histidine in the intracellular. Protein-N(pai)-phosphohistidine:sugar N(pai)-phosphotransferase (EC 2.7.1.69), encoded by SNSL254_A3034 or SNSL254_A3035 or SNSL254_A3036.
- H(+) + D-mannopyranose 6-phosphate(2-) + ADP <-> D-mannopyranose + ATP in the intracellular. ATP:D-mannose 6-phosphotransferase (EC 2.7.1.1, 2.7.1.7), encoded by SNSL254_A0627 or SNSL254_A0628 or SNSL254_A0629 or SNSL254_A0630 or SNSL254_A1969 or SNSL254_A1970 or SNSL254_A1971 or SNSL254_A4048 or SNSL254_A4049 or SNSL254_A4050 or SNSL254_A4051 or SNSL254_A4890 or SNSL254_A4891 or SNSL254_A4892 or SNSL254_A4893.
- alpha-D-glucose <-> beta-D-fructofuranose in the intracellular. alpha-D-Glucose aldose-ketose-isomerase (EC 5.3.1.5), encoded by SNSL254_A3939.
- H(+) + ADP + beta-D-fructofuranose 6-phosphate(2-) <-> beta-D-fructofuranose + ATP in the intracellular. ATP:D-fructose 6-phosphotransferase (EC 2.7.1.1, 2.7.1.4), encoded by SNSL254_A0436 or SNSL254_A4395.
- H(+) + ADP + D-fructofuranose 1-phosphate(2-) <-> beta-D-fructofuranose + ATP in the intracellular. ATP:D-fructose 1-phosphotransferase (EC 2.7.1.3), encoded by SNSL254_A2396 or SNSL254_A2398 or SNSL254_A4139.
- H(+) + D-fructofuranose 1,6-bisphosphate(4-) + ADP <-> ATP + D-fructofuranose 1-phosphate(2-) in the intracellular. ATP:D-fructose-1-phosphate 6-phosphotransferase (EC 2.7.1.56), encoded by SNSL254_A2397 or MetaCyc_GH9O_801_MONOMER.
- (S)-lactaldehyde + glycerone phosphate <-> L-rhamnulose 1-phosphate(2-) in the intracellular. L-Rhamnulose-1-phosphate lactaldehyde-lyase (EC 4.1.2.19), encoded by SNSL254_A4328 or MetaCyc_GH9O_5001_MONOMER.
- H(+) + L-rhamnulose 1-phosphate(2-) + ADP <-> L-rhamnulose + ATP in the intracellular. ATP:L-rhamnulose 1-phosphotransferase (EC 2.7.1.5), encoded by SNSL254_A4330 or MetaCyc_GH9O_5003_MONOMER.
- L-rhamnulose <-> L-rhamnopyranose in the intracellular. L-Rhamnose ketol-isomerase (EC 5.3.1.14), encoded by SNSL254_A4329 or MetaCyc_GH9O_5002_MONOMER.
- L-rhamnofuranose <-> L-rhamnopyranose in the intracellular. R02438, no gene assigned.
- (S)-lactaldehyde + glycerone phosphate <-> L-fuculose 1-phosphate(2-) in the intracellular. L-Fuculose-1-phosphate lactaldehyde-lyase (EC 4.1.2.17), encoded by SNSL254_A3197 or MetaCyc_GH9O_3691_MONOMER.
- H(+) + L-fuculose 1-phosphate(2-) + ADP <-> L-fuculose + ATP in the intracellular. ATP:L-fuculose 1-phosphotransferase (EC 2.7.1.51), encoded by SNSL254_A3202 or MetaCyc_GH9O_3697_MONOMER.
- L-fuculose <-> L-fucose in the intracellular. L-fucose aldose-ketose-isomerase (EC 5.3.1.25, 5.3.1.3), encoded by SNSL254_A3201 or MetaCyc_GH9O_3695_MONOMER.
- H(+) + D-fructofuranose 1,6-bisphosphate(4-) + ADP <-> ATP + beta-D-fructofuranose 6-phosphate(2-) in the intracellular. ATP:D-fructose-6-phosphate 1-phosphotransferase (EC 2.7.1.11), encoded by SNSL254_A1440 or SNSL254_A4391 or SNSL254_A4414 or SNSL254_A4780 or MetaCyc_GH9O_2011_MONOMER or MetaCyc_GH9O_5024_MONOMER.
- H2O + D-fructofuranose 1,6-bisphosphate(4-) <-> beta-D-fructofuranose 6-phosphate(2-) + phosphate in the intracellular. D-Fructose-1,6-bisphosphate 1-phosphohydrolase (EC 3.1.3.11), encoded by SNSL254_A4414 or SNSL254_A4780 or SNSL254_A1440 or SNSL254_A4391 or MetaCyc_GH9O_5050_MONOMER or MetaCyc_GH9O_5545_MONOMER.
- H(+) + NADH(2-) + beta-D-fructofuranose 6-phosphate(2-) <-> NAD(+) + D-sorbitol-6-phosphate in the intracellular. D-Mannitol-1-phosphate:NAD+ 5-oxidoreductase (EC 1.1.1.140, 1.1.1.17), encoded by SNSL254_A3964 or MetaCyc_GH9O_3516_MONOMER.
- H(+) + NADH(2-) + beta-D-fructofuranose 6-phosphate(2-) <-> D-glucitol 6-phosphate + NAD(+) in the intracellular. D-sorbitol-6-phosphate:NAD 2-oxidoreductase (EC 1.1.1.140), encoded by SNSL254_A3037.
- H(+) + NADPH + L-sorbose 1-phosphate <-> D-glucitol 6-phosphate + NADP(+) in the intracellular. R03234 (EC 1.1.1.-), encoded by SNSL254_A1654.
- H(+) + GDP-4-dehydro-6-deoxy-alpha-D-mannose(2-) + NADPH <-> GDP-beta-L-fucose(2-) + NADP(+) in the intracellular. GDP-L-fucose:NADP+ 4-oxidoreductase (3,5-epimerizing) (EC 1.1.1.271), encoded by SNSL254_A2290.
- beta-D-fructofuranose 6-phosphate(2-) <-> D-mannopyranose 6-phosphate(2-) in the intracellular. D-mannose-6-phosphate aldose-ketose-isomerase (EC 5.3.1.8), encoded by SNSL254_A1576 or MetaCyc_GH9O_1849_MONOMER.
- alpha-D-mannose 1-phosphate(2-) <-> D-mannopyranose 6-phosphate(2-) in the intracellular. D-mannose 6-phosphate 1,6-phosphomutase (EC 5.4.2.8), encoded by SNSL254_A2262 or SNSL254_A2286 or MetaCyc_GH9O_924_MONOMER.
- H(+) + D-fructofuranose 1,6-bisphosphate(4-) + phosphate <-> diphosphate(3-) + beta-D-fructofuranose 6-phosphate(2-) in the intracellular. diphosphate:D-fructose-6-phosphate 1-phosphotransferase (EC 2.7.1.90), encoded by SNSL254_A1440 or SNSL254_A4391 or SNSL254_A4414 or SNSL254_A4780 or MetaCyc_GH9O_2011_MONOMER or MetaCyc_GH9O_5024_MONOMER.
- H(+) + GTP + alpha-D-mannose 1-phosphate(2-) <-> diphosphate(3-) + GDP-alpha-D-mannose in the intracellular. GTP:alpha-D-mannose-1-phosphate guanylyltransferase (EC 2.7.7.13), encoded by SNSL254_A2263 or SNSL254_A2287 or MetaCyc_GH9O_923_MONOMER.
- H2O + GDP-4-dehydro-6-deoxy-alpha-D-mannose(2-) <-> GDP-alpha-D-mannose in the intracellular. GDP-mannose 4,6-hydro-lyase (GDP-4-dehydro-6-deoxy-D-mannose-forming) (EC 4.2.1.47), encoded by SNSL254_A2291.
- H(+) + GDP-alpha-D-mannose + phosphate <-> H(+) + GDP(2-) + alpha-D-mannose 1-phosphate(2-) in the intracellular. GDP:D-mannose-1-phosphate guanylyltransferase (EC 2.7.7.22), encoded by SNSL254_A2263 or SNSL254_A2287.
- H(+) + 2-(alpha-D-mannosyl)-3-phosphonatoglycerate(3-) + GDP(2-) <-> H(+) + 3-phospho-D-glycerate + GDP-alpha-D-mannose in the intracellular. GDP-mannose:3-phosphoglycerate 3-a-D-mannosyltransferase (EC 2.4.1.217), no gene assigned.
- pyruvate + (S)-lactaldehyde <-> 2-dehydro-3-deoxy-L-rhamnonate in the intracellular. R02261 (EC 4.1.2.-), encoded by SNSL254_A2474.
- H2O + 2-dehydro-3-deoxy-L-rhamnonate <-> L-rhamnonate in the intracellular. L-Rhamnonate hydro-lyase (EC 4.2.1.90), encoded by SNSL254_A2476.
- 2-(alpha-D-mannosyl)-D-glycerate + phosphate <-> 2-(alpha-D-mannosyl)-3-phosphonatoglycerate(3-) + H2O in the intracellular. alpha-D-mannosyl-3-phosphoglycerate phosphohydrolase (EC 3.1.3.70), encoded by SNSL254_A2149 or MetaCyc_GH9O_1160_MONOMER.

Genes: SNSL254_A3308, MetaCyc_GH9O_692_MONOMER, MetaCyc_GH9O_880_MONOMER, MetaCyc_GH9O_3619_MONOMER, MetaCyc_GH9O_3816_MONOMER, MetaCyc_GH9O_4688_MONOMER, MetaCyc_GH9O_4971_MONOMER, MetaCyc_GH9O_5042_MONOMER, SNSL254_A4410, MetaCyc_GH9O_5045_MONOMER, SNSL254_A1440, SNSL254_A4391, SNSL254_A4414, SNSL254_A4780, MetaCyc_GH9O_2011_MONOMER, MetaCyc_GH9O_5024_MONOMER, MetaCyc_GH9O_5050_MONOMER, MetaCyc_GH9O_5545_MONOMER, SNSL254_A2396, SNSL254_A2398, SNSL254_A4139, SNSL254_A3939, SNSL254_A3320, SNSL254_A3321, SNSL254_A3963, SNSL254_A0627, SNSL254_A0628, SNSL254_A0629, SNSL254_A0630, SNSL254_A1969, SNSL254_A1970, SNSL254_A1971, SNSL254_A4048, SNSL254_A4049, SNSL254_A4050, SNSL254_A4051, SNSL254_A4890, SNSL254_A4891, SNSL254_A4892, SNSL254_A4893, SNSL254_A0436, SNSL254_A4395, SNSL254_A3964, MetaCyc_GH9O_3516_MONOMER, SNSL254_A1576, MetaCyc_GH9O_1849_MONOMER, SNSL254_A2262, SNSL254_A2286, MetaCyc_GH9O_924_MONOMER, SNSL254_A2290, SNSL254_A2291, SNSL254_A2263, SNSL254_A2287, MetaCyc_GH9O_923_MONOMER, SNSL254_A3037, SNSL254_A3034, SNSL254_A3035, SNSL254_A3036, SNSL254_A2397, MetaCyc_GH9O_801_MONOMER, SNSL254_A4329, MetaCyc_GH9O_5002_MONOMER, SNSL254_A4330, MetaCyc_GH9O_5003_MONOMER, SNSL254_A4328, MetaCyc_GH9O_5001_MONOMER, SNSL254_A2476, SNSL254_A2474, SNSL254_A3202, MetaCyc_GH9O_3697_MONOMER, SNSL254_A3197, MetaCyc_GH9O_3691_MONOMER, SNSL254_A1654, SNSL254_A3201, MetaCyc_GH9O_3695_MONOMER, SNSL254_A2149, MetaCyc_GH9O_1160_MONOMER